Gut microbiome atlas model msp_0475: Reactions with no subsystem (part 2 of 2)
Organism: Prevotella sp. CAG:891 (metagenomic species pangenome msp_0475)
449 reactions.

223. 3-Acylpyruvate acylhydrolase, EC 3.7.1.5
   H2O + 3-Acylpyruvate -> Pyruvate + Carboxylic acid + H+  (cytosol)

224. Secondary_alcohol:NAD+ oxidoreductase, EC 1.1.1.1
   NADH + H+ + Ketone -> NAD + Secondary alcohol  (cytosol)

225. primary_alcohol:NADP+ oxidoreductase, EC 1.1.1.2, 1.1.1.71
   NADPH + H+ + RCHO -> NADP + 1-Alcohol  (cytosol)

226. Orthophosphoric-monoester phosphohydrolase (alkaline optimum), EC 3.1.3.1, 3.1.3.2
   H2O + Phosphate monoester -> Phosphate + Alcohol + H+  (cytosol)

227. thiol-containing-reductant:hydroperoxide oxidoreductase, EC 1.11.1.15
   H2O + Alcohol + R-S-S-R -> 2 RSH + ROOH  (cytosol)

228. thiol-containing-reductant:hydroperoxide oxidoreductase, EC 1.11.1.15
   2 RSH + ROOH <-> H2O + ROH + R-S-S-R  (cytosol)

229. Carboxylic-ester hydrolase, EC 3.1.1.1
   H2O + Carboxylic ester -> Carboxylic acid + Alcohol + H+  (cytosol)

230. L-Histidinal:NAD+ oxidoreductase, EC 1.1.1.23
   2 NADH + H+ + L-Histidine -> H2O + 2 NAD + L-Histidinal  (cytosol)

231. (S)-2-Hydroxy-acid:oxygen 2-oxidoreductase, EC 1.1.3.15
   O2 + (S)-2-Hydroxyacid -> H2O2 + 2-Oxo acid  (cytosol)

232. rxn05778, EC 1.4.1.1, 1.4.1.2, 1.4.1.3, 1.4.1.4, 1.4.1.5, 1.4.1.7, 1.4.1.8, 1.4.1.9, 1.4.1.10, 1.4.1.12, 1.4.1.15, 1.4.1.19, 1.4.1.20
   NADH + NH3 + 2-Oxo acid -> H2O + NAD + alpha-Amino acid  (cytosol)

233. rxn05779, EC 1.4.1.1, 1.4.1.2, 1.4.1.3, 1.4.1.4, 1.4.1.5, 1.4.1.7, 1.4.1.8, 1.4.1.9, 1.4.1.10, 1.4.1.12, 1.4.1.15, 1.4.1.19, 1.4.1.20
   NADPH + NH3 + 2-Oxo acid -> H2O + NADP + alpha-Amino acid  (cytosol)

234. acyl-[acyl-carrier-protein]:NAD+ oxidoreductase, EC 1.3.1.9
   NADH + H+ + trans-2,3-Dehydroacyl-[acyl-carrier protein] -> NAD + Acyl-[acyl-carrier protein]  (cytosol)

235. Acyl-[acyl-carrier protein]:NADP+ oxidoreductase (A-specific), EC 1.3.1.10, 1.3.1.39
   NADPH + H+ + trans-2,3-Dehydroacyl-[acyl-carrier protein] -> NADP + Acyl-[acyl-carrier protein]  (cytosol)

236. NADH:ubiquinone oxidoreductase, EC 1.6.5.3
   NADH + H+ + Q -> NAD + QH2  (cytosol)

237. Protein-tyrosine-phosphate phosphohydrolase, EC 3.1.3.48
   H2O + Protein tyrosine phosphate -> Phosphate + H+ + Protein tyrosine  (cytosol)

238. ATP:protein-L-histidine N(pi)-phosphotransferase, EC 2.7.13.1
   ADP + H+ + Protein N-pros-phosphohistidine -> ATP + Protein histidine  (cytosol)

239. Hydorogen-peroxide:hydrogen-peroxide oxidoreductase, EC 1.11.1.6
   2 O2 + 2 3-Hydroxyanthranilate -> 2 H2O2 + 2 H+ + Cinnavalininate  (cytosol)

240. rxn06285, EC 2.1.1.72
   S-Adenosyl-L-methionine + DNA adenine -> S-Adenosyl-homocysteine + H+ + DNA 6-methylaminopurine  (cytosol)

241. tRNA-uridine uracilmutase, EC 5.4.99.12
   tRNA uridine -> tRNA pseudouridine  (cytosol)

242. alpha-L-fucoside fucohydrolase, EC 3.2.1.51
   H2O + alpha-L-Fucoside -> Alcohol + L-Fucose  (cytosol)

243. S-Adenosyl-L-methionine:unsaturated-phospholipid methyltransferase, EC 2.1.1.79
   S-Adenosyl-L-methionine + Phospholipid olefinic fatty acid -> S-Adenosyl-homocysteine + H+ + Phospholipid cyclopropane fatty acid  (cytosol)

244. ADP-D-ribosyl-[dinitrogen reductase] ADPribosylhydrolase, EC 3.2.2.24
   H2O + ADP-D-ribosyl-[dinitrogen reductase] <-> ADP-D-ribose + [Dinitrogen reductase]  (cytosol)

245. rxn06394, EC 3.2.1.18
   H2O + GM3 -> Neu5Ac + LacCer  (cytosol)

246. tRNA-guanine:queuine tRNA-ribosyltransferase, EC 2.4.2.29
   Base Q + tRNA guanine -> H+ + Guanine + tRNA queuine  (cytosol)

247. NADH:protein-disulfide oxidoreductase, EC 1.8.1.8
   NAD + Protein dithiol -> NADH + H+ + Protein disulfide  (cytosol)

248. NADPH:protein-disulfide oxidoreductase, EC 1.8.1.8
   NADP + Protein dithiol <-> NADPH + H+ + Protein disulfide  (cytosol)

249. UDPglucose:poly(glycerol-phosphate) alpha-D-glucosyltransferase, EC 2.4.1.52
   UDP-glucose + (Glycerophosphate)n <-> UDP + alpha-D-Glucosylpoly(glycerol phosphate)  (cytosol)

250. GDP-L-fucose:beta-D-galactosyl-R 2-fucosyltransferase, EC 2.4.1.69
   GDP-L-fucose + beta-D-Galactosyl-R <-> GDP + alpha-L-Fucosyl-1,2-beta-D-galactosyl-R  (cytosol)

251. S-(2-Hydroxyacyl)glutathione hydrolase, EC 3.1.2.6
   H2O + S-(2-Hydroxyacyl)glutathione -> GSH + 2-Hydroxy carboxylate  (cytosol)

252. arsenate reductase, EC 1.20.4.1
   2 GSH + 2 H+ + Arsenate <-> H2O + Oxidized glutathione + Arsenite  (cytosol)

253. Aminoacyl-tRNA aminoacylhydrolase, EC 3.1.1.29
   H2O + N-Substituted aminoacyl-tRNA -> H+ + tRNA + N-Substituted amino acid  (cytosol)

254. Digalactosyl-diacylglycerol galactohydrolase, EC 3.2.1.22
   H2O + DGDG -> Galactose + MGDG  (cytosol)

255. Biotin:apo-[acetyl-CoA:carbondioxide ligase (ADP-forming)] ligase, EC 6.3.4.15
   ATP + H+ + BIOT + Apo-[acetyl-CoA carboxylase] -> PPi + AMP + Holo-[acetyl-CoA carboxylase]  (cytosol)

256. rxn06760, EC 3.2.1.18
   H2O + GD1a -> Neu5Ac + GM1  (cytosol)

257. D-Galactosyl-N-acetyl-D-galactosaminyl-(N-acetylneuraminyl)-D-, EC 3.2.1.23
   H2O + GM1 -> Galactose + GM2  (cytosol)

258. rxn06752, EC 3.2.1.18
   H2O + GM2 -> Neu5Ac + GA2  (cytosol)

259. Formate acetyltransferase-glycine, EC 1.97.1.4
   S-Adenosyl-L-methionine + Dihydroflavodoxin + [Formate C-acetyltransferase]-glycine <-> L-Methionine + 5'-Deoxyadenosine + Flavodoxin semiquinone + [Formate C-acetyltransferase]-glycin-2-yl radical  (cytosol)

260. L-methionine:thioredoxin-disulfide S-oxidoreductase, EC 1.8.4.11, 1.8.4.13
   H2O + L-Methionine + trdox <-> trdrd + L-Methionine (S)-S-oxide  (cytosol)

261. cysteine synthase (Thiosulfate), EC 4.2.99.8, 2.5.1.47, 2.5.1.49
   H2S2O3 + O-Acetyl-L-serine + trdrd -> Acetate + Sulfite + L-Cysteine + trdox  (cytosol)

262. peptide-L-methionine:thioredoxin-disulfide S-oxidoreductase, EC 1.8.4.11
   H2O + trdox + Peptide-L-methionine <-> trdrd + Peptide-L-methionine (S)-S-oxide  (cytosol)

263. 2'-Deoxyribonucleoside diphosphate:oxidized-thioredoxin, EC 1.17.4.1
   trdrd + Ribonucleoside diphosphate -> H2O + 2'-Deoxyribonucleoside diphosphate + trdox  (cytosol)

264. peptide-methionine:thioredoxin-disulfide S-oxidoreductase, EC 1.8.4.12
   H2O + trdox + Peptide-L-methionine <-> trdrd + Peptide-L-methionine (R)-S-oxide  (cytosol)

265. 2'-Deoxyribonucleoside triphosphate:oxydized-thioredoxin, EC 1.17.4.2
   Ribonucleoside triphosphate + trdrd -> H2O + 2'-Deoxyribonucleoside triphosphate + trdox  (cytosol)

266. Cyanoglycoside glucohydrolase, EC 3.2.1.21
   H2O + Cyanoglycoside -> D-Glucose + Cyanohydrin  (cytosol)

267. rxn06889, EC 1.1.1.1
   cis-3-Chloro-2-propene-1-ol -> 2 H+ + cis-3-Chloroallyl aldehyde  (cytosol)

268. Formyl-L-methionyl peptide amidohydrolase, EC 3.5.1.88
   H2O + Formyl-L-methionyl peptide <-> Formate + H+ + Methionyl peptide  (cytosol)

269. rubredoxin:superoxide oxidoreductase, EC 1.15.1.2
   2 H+ + O2- + Reduced rubredoxin <-> H2O2 + Oxidized rubredoxin  (cytosol)

270. rxn07056, EC 3.5.1.1, 3.5.1.2, 3.5.1.3, 3.5.1.4, 3.5.1.5, 3.5.1.6, 3.5.1.12, 3.5.1.19, 3.5.1.20, 3.5.1.29, 3.5.1.30, 3.5.1.35, 3.5.1.38, 3.5.1.42, 3.5.1.43, 3.5.1.44
   H2O + Amide -> NH3 + Carboxylic acid  (cytosol)

271. rxn07059, EC 3.5.3.5, 3.5.3.6, 3.5.3.9, 3.5.3.12, 3.5.3.13
   NH3 + Amide -> H2O + H+ + Amidines  (cytosol)

272. protein N6-(octanoyl)lysine:sulfur sulfurtransferase, EC 2.8.1.8
   2 S-Adenosyl-L-methionine + 2 H2S + Protein N6-(octanoyl)lysine -> 2 L-Methionine + 2 5'-Deoxyadenosine + Protein N6-(lipoyl)lysine  (cytosol)

273. rxn07846, EC 4.6.1.-
   2 GTP <-> 2 PPi + cdiGMP  (cytosol)

274. 2-acyl-glycerophospho-ethanolamine acyltransferase (n-C12:0), EC 2.3.1.40
   ATP + H+ + ddca + 2-Acyl-sn-glycero-3-phosphoethanolamine dodecanoyl -> PPi + AMP + phosphatidylethanolamine didodecanoyl  (cytosol)

275. 2-acyl-glycerophospho-ethanolamine acyltransferase (n-C14:0), EC 2.3.1.40
   ATP + H+ + Myristic acid + 2-Acyl-sn-glycero-3-phosphoethanolamine tetradecanoyl -> PPi + AMP + phosphatidylethanolamine ditetradecanoyl  (cytosol)

276. 2-acyl-glycerophospho-ethanolamine acyltransferase (n-C16:0), EC 2.3.1.40
   ATP + H+ + Palmitate + 2-Acyl-sn-glycero-3-phosphoethanolamine (n-C16:0) -> PPi + AMP + phosphatidylethanolamine dihexadecanoyl  (cytosol)

277. 2-acyl-glycerophospho-ethanolamine acyltransferase (n-C18:0), EC 2.3.1.40
   ATP + H+ + ocdca + 2-Acyl-sn-glycero-3-phosphoethanolamine (n-C18:0) -> PPi + AMP + phosphatidylethanolamine dioctadecanoyl  (cytosol)

278. 2-acyl-glycerophospho-glycerol acyltransferase (n-C12:0), EC 2.3.1.40
   ATP + H+ + ddca + 2-Acyl-sn-glycero-3-phosphoglycerol dodecanoyl -> PPi + AMP + Phosphatidylglycerol didodecanoyl  (cytosol)

279. 2-acyl-glycerophospho-glycerol acyltransferase (n-C14:0), EC 2.3.1.40
   ATP + H+ + Myristic acid + 2-Acyl-sn-glycero-3-phosphoglycerol tetradecanoyl -> PPi + AMP + Phosphatidylglycerol ditetradecanoyl  (cytosol)

280. 2-acyl-glycerophospho-glycerol acyltransferase (n-C16:0), EC 2.3.1.40
   ATP + H+ + Palmitate + 2-Acyl-sn-glycero-3-phosphoglycerol hexadecanoyl -> PPi + AMP + Phosphatidylglycerol dihexadecanoyl  (cytosol)

281. 2-acyl-glycerophospho-glycerol acyltransferase (n-C18:0), EC 2.3.1.40
   ATP + H+ + ocdca + 2-Acyl-sn-glycero-3-phosphoglycerol octadecanoyl -> PPi + AMP + Phosphatidylglycerol dioctadecanoyl  (cytosol)

282. 3-oxoacyl-[acyl-carrier-protein] reductase (n-C12:1), EC 1.1.1.100
   NADPH + H+ + 3-oxo-cis-dodec-5-enoyl-[acyl-carrier protein] -> NADP + (R)-3-hydroxy-cis-dodec-5-enoyl-[acyl-carrier protein]  (cytosol)

283. 3-oxoacyl-[acyl-carrier-protein] reductase (n-C14:1), EC 1.1.1.100
   NADPH + H+ + 3-oxo-cis-myristol-7-eoyl-[acyl-carrier protein] -> NADP + (R)-3-hydroxy-cis-myristol-7-eoyl-[acyl-carrier protein]  (cytosol)

284. 3-oxoacyl-[acyl-carrier-protein] reductase (n-C16:1), EC 1.1.1.100
   NADPH + H+ + 3-oxo-cis-palm-9-eoyl-[acyl-carrier protein] -> NADP + (R)-3-hydroxy-cis-palm-9-eoyl-[acyl-carrier protein]  (cytosol)

285. 3-oxoacyl-[acyl-carrier-protein] reductase (n-C18:0), EC 1.1.1.100
   NADPH + H+ + 3-Oxooctadecanoyl-[acyl-carrier protein] -> NADP + R-3-Hydroxyoctadecanoyl-acyl-carrierprotein-  (cytosol)

286. 3-oxoacyl-[acyl-carrier-protein] reductase (n-C18:1), EC 1.1.1.100
   NADPH + H+ + 3-oxo-cis-vacc-11-enoyl-[acyl-carrier protein] -> NADP + (R)-3-hydroxy-cis-vacc-11-enoyl-[acyl-carrier protein]  (cytosol)

287. 3-oxoacyl-[acyl-carrier-protein] reductase (n-C4:0), EC 1.1.1.100
   NADPH + H+ + Acetoacetyl-ACP -> NADP + (R)-3-Hydroxyacyl-[acyl-carrier protein]  (cytosol)

288. diacylglycerol kinase (n-C12:0), EC 2.7.1.107
   ATP + 1,2-Diacyl-sn-glycerol didodecanoyl -> ADP + 1,2-didodecanoyl-sn-glycerol 3-phosphate  (cytosol)

289. diacylglycerol kinase (n-C14:0), EC 2.7.1.107
   ATP + 1,2-Diacyl-sn-glycerol ditetradecanoyl -> ADP + 1,2-ditetradecanoyl-sn-glycerol 3-phosphate  (cytosol)

290. diacylglycerol kinase (n-C14:1), EC 2.7.1.107
   ATP + 1,2-Diacyl-sn-glycerol ditetradec-7-enoyl -> ADP + 1,2-ditetradec-7-enoyl-sn-glycerol 3-phosphate  (cytosol)

291. 1-tetradec-7-enoyl-sn-glycerol 3-phosphate O-acyltransferase (n-C14:1), EC 2.3.1.51
   Tetradecenoyl-ACP + 1-tetradec-7-enoyl-sn-glycerol 3-phosphate <-> ACP + 1,2-ditetradec-7-enoyl-sn-glycerol 3-phosphate  (cytosol)

292. acyl-[acyl-carrier-protein] synthetase (n-C14:0), EC 6.2.1.20
   ATP + H+ + Myristic acid + ACP <-> PPi + AMP + Myristoyl-ACP  (cytosol)

293. 1-tetradecanoyl-sn-glycerol 3-phosphate O-acyltransferase (n-C14:0), EC 2.3.1.51
   Myristoyl-ACP + 1-tetradecanoyl-sn-glycerol 3-phosphate -> ACP + 1,2-ditetradecanoyl-sn-glycerol 3-phosphate  (cytosol)

294. acyl-[acyl-carrier-protein] synthetase  (n-C14:1), EC 6.2.1.20
   ATP + H+ + ACP + tetradecenoate <-> PPi + AMP + Tetradecenoyl-ACP  (cytosol)

295. fatty-acyl-ACP hydrolase, EC 3.1.2.14
   H2O + Tetradecenoyl-ACP -> H+ + ACP + tetradecenoate  (cytosol)

296. acyl-[acyl-carrier-protein] synthetase  (n-C16:0), EC 6.2.1.20
   ATP + H+ + Palmitate + ACP <-> PPi + AMP + Palmitoyl-ACP  (cytosol)

297. 1-hexadecanoyl-sn-glycerol 3-phosphate O-acyltransferase (n-C16:0), EC 2.3.1.51
   Palmitoyl-ACP + 1-hexadecanoyl-sn-glycerol 3-phosphate -> ACP + 1,2-dihexadecanoyl-sn-glycerol 3-phosphate  (cytosol)

298. acyl-[acyl-carrier-protein] synthetase  (n-C16:1), EC 6.2.1.20
   ATP + H+ + ACP + hexadecenoate <-> PPi + AMP + Hexadecenoyl-ACP  (cytosol)

299. 1-hexadec-7-enoyl-sn-glycerol 3-phosphate O-acyltransferase (n-C16:1), EC 2.3.1.51
   Hexadecenoyl-ACP + 1-hexadec-9-enoyl-sn-glycerol 3-phosphate -> ACP + 1,2-dihexadec-9-enoyl-sn-glycerol 3-phosphate  (cytosol)

300. acyl-[acyl-carrier-protein] synthetase  (n-C18:1), EC 6.2.1.20
   ATP + H+ + ACP + octadecenoate -> PPi + AMP + Octadecenoyl-ACP  (cytosol)

301. 1-octadec-7-enoyl-sn-glycerol 3-phosphate O-acyltransferase (n-C18:1), EC 2.3.1.51
   Octadecenoyl-ACP + 1-octadec-11-enoyl-sn-glycerol 3-phosphate <-> ACP + 1,2-dioctadec-11-enoyl-sn-glycerol 3-phosphate  (cytosol)

302. acyl-[acyl-carrier-protein] synthetase  (n-C12:0), EC 6.2.1.20
   ATP + H+ + ddca + ACP <-> PPi + AMP + Dodecanoyl-ACP  (cytosol)

303. 1-tetradecanoyl-sn-glycerol 3-phosphate O-acyltransferase (n-C12:0), EC 2.3.1.51
   Dodecanoyl-ACP + 1-dodecanoyl-sn-glycerol 3-phosphate -> ACP + 1,2-didodecanoyl-sn-glycerol 3-phosphate  (cytosol)

304. acyl-[acyl-carrier-protein] synthetase  (n-C8:0), EC 6.2.1.20
   ATP + H+ + octanoate + ACP <-> PPi + AMP + Octanoyl-ACP  (cytosol)

305. glycerol-3-phosphate acyltransferase (C14:1), EC 2.3.1.15
   Glycerol-3-phosphate + Tetradecenoyl-ACP <-> ACP + 1-tetradec-7-enoyl-sn-glycerol 3-phosphate  (cytosol)

306. glycerol-3-phosphate acyltransferase (C18:1), EC 2.3.1.15
   Glycerol-3-phosphate + Octadecenoyl-ACP <-> ACP + 1-octadec-11-enoyl-sn-glycerol 3-phosphate  (cytosol)

307. glycerol-3-phosphate acyltransferase (C12:0), EC 2.3.1.15
   Glycerol-3-phosphate + Dodecanoyl-ACP -> ACP + 1-dodecanoyl-sn-glycerol 3-phosphate  (cytosol)

308. fatty-acyl-ACP hydrolase, EC 3.1.2.14
   H2O + Octadecenoyl-ACP -> H+ + ACP + octadecenoate  (cytosol)

309. 2-acyl-glycerophospho-ethanolamine acyltransferase (n-C18:1), EC 2.3.1.40
   ATP + H+ + octadecenoate + 2-Acyl-sn-glycero-3-phosphoethanolamine octadec-11-enoyl -> PPi + AMP + phosphatidylethanolamine dioctadec-11-enoyl  (cytosol)

310. 2-acyl-glycerophospho-glycerol acyltransferase (n-C18:1), EC 2.3.1.40
   ATP + H+ + octadecenoate + 2-Acyl-sn-glycero-3-phosphoglycerol octadec-11-enoyl -> PPi + AMP + Phosphatidylglycerol dioctadec-11-enoyl  (cytosol)

311. cyclopropane fatty acid synthase (Phosphatidylglycerol, n-C18:0), EC 2.1.1.79
   2 S-Adenosyl-L-methionine + Phosphatidylglycerol dioctadec-11-enoyl -> 2 S-Adenosyl-homocysteine + 2 H+ + cyclopropane phosphatidylglycerol dioctadec-11,12-cyclo-anoyl  (cytosol)

312. fatty-acid-CoA ligase (octadecenoate transport via vectoral Co-A coupling), EC 6.2.1.3
   ATP + CoA + H+ + octadecenoate -> PPi + AMP + Octadecenoyl-CoA  (cytosol)

313. fatty-acyl-ACP hydrolase, EC 3.1.2.14
   H2O + Hexadecenoyl-ACP -> H+ + ACP + hexadecenoate  (cytosol)

314. 2-acyl-glycerophospho-ethanolamine acyltransferase (n-C16:1), EC 2.3.1.40
   ATP + H+ + hexadecenoate + 2-Acyl-sn-glycero-3-phosphoethanolamine hexadec-9-enoyl -> PPi + AMP + phosphatidylethanolamine dihexadec-9enoyl  (cytosol)

315. 2-acyl-glycerophospho-glycerol acyltransferase (n-C16:1), EC 2.3.1.40
   ATP + H+ + hexadecenoate + 2-Acyl-sn-glycero-3-phosphoglycerol hexadec-9-enoyl -> PPi + AMP + Phosphatidylglycerol dihexadec-9-enoyl  (cytosol)

316. cyclopropane fatty acid synthase (Phosphatidylglycerol, n-C16:0), EC 2.1.1.79
   2 S-Adenosyl-L-methionine + Phosphatidylglycerol dihexadec-9-enoyl -> 2 S-Adenosyl-homocysteine + 2 H+ + cyclopropane phosphatidylglycerol dihexadec-9,10-cyclo-anoyl  (cytosol)

317. fatty-acid-CoA ligase (hexadecenoate transport via vectoral Co-A coupling), EC 6.2.1.3
   ATP + CoA + H+ + hexadecenoate -> PPi + AMP + Hexadecenoyl-CoA  (cytosol)

318. glycerol-3-phosphate acyltransferase (C16:1), EC 2.3.1.15
   Glycerol-3-phosphate + Hexadecenoyl-ACP -> ACP + 1-hexadec-9-enoyl-sn-glycerol 3-phosphate  (cytosol)

319. glycerol-3-phosphate acyltransferase (C16:0), EC 2.3.1.15
   Glycerol-3-phosphate + Palmitoyl-ACP -> ACP + 1-hexadecanoyl-sn-glycerol 3-phosphate  (cytosol)

320. palmitoyl-1-acylglycerol-3-phosphate O-acyltransferase, EC 2.3.1.51
   Palmitoyl-CoA + 1-hexadecanoyl-sn-glycerol 3-phosphate -> CoA + 1,2-dihexadecanoyl-sn-glycerol 3-phosphate  (cytosol)

321. 2-acyl-glycerophospho-ethanolamine acyltransferase (n-C14:1), EC 2.3.1.40
   ATP + H+ + tetradecenoate + 2-Acyl-sn-glycero-3-phosphoethanolamine tetradec-7-enoyl -> PPi + AMP + phosphatidylethanolamine ditetradec-7-enoyl  (cytosol)

322. 2-acyl-glycerophospho-glycerol acyltransferase (n-C14:1), EC 2.3.1.40
   ATP + H+ + tetradecenoate + 2-Acyl-sn-glycero-3-phosphoglycerol tetradec-7-enoyl -> PPi + AMP + Phosphatidylglycerol ditetradec-7-enoyl  (cytosol)

323. fatty-acid-CoA ligase (tetradecenoate transport via vectoral Co-A coupling), EC 6.2.1.3
   ATP + CoA + H+ + tetradecenoate -> PPi + AMP + Tetradecenoyl-CoA  (cytosol)

324. glycerol-3-phosphate acyltransferase (C14:0), EC 2.3.1.15
   Glycerol-3-phosphate + Myristoyl-ACP -> ACP + 1-tetradecanoyl-sn-glycerol 3-phosphate  (cytosol)

325. myristoyl-1-acylglycerol-3-phosphate O-acyltransferase, EC 2.3.1.51
   Myristoyl-CoA + 1-tetradecanoyl-sn-glycerol 3-phosphate -> CoA + 1,2-ditetradecanoyl-sn-glycerol 3-phosphate  (cytosol)

326. diacylglycerol kinase (n-C16:0), EC 2.7.1.107
   ATP + 1,2-Diacyl-sn-glycerol dihexadecanoyl -> ADP + 1,2-dihexadecanoyl-sn-glycerol 3-phosphate  (cytosol)

327. diacylglycerol kinase (n-C16:1), EC 2.7.1.107
   ATP + 1,2-Diacyl-sn-glycerol dihexadec-9-enoyl -> ADP + 1,2-dihexadec-9-enoyl-sn-glycerol 3-phosphate  (cytosol)

328. diacylglycerol kinase (n-C18:0), EC 2.7.1.107
   ATP + 1,2-Diacyl-sn-glycerol dioctadecanoyl -> ADP + 1,2-dioctadecanoyl-sn-glycerol 3-phosphate  (cytosol)

329. diacylglycerol kinase (n-C18:1), EC 2.7.1.107
   ATP + 1,2-Diacyl-sn-glycerol dioctadec-11-enoyl -> ADP + 1,2-dioctadec-11-enoyl-sn-glycerol 3-phosphate  (cytosol)

330. enoyl-[acyl-carrier-protein] reductase (NADH) (n-C12:1), EC 1.3.1.9
   NADH + H+ + trans-3-cis-5-dodecenoyl-[acyl-carrier protein] -> NAD + cis-dodec-5-enoyl-[acyl-carrier protein]  (cytosol)

331. enoyl-[acyl-carrier-protein] reductase (NADPH) (n-C12:1), EC 1.3.1.10
   NADPH + H+ + trans-3-cis-5-dodecenoyl-[acyl-carrier protein] -> NADP + cis-dodec-5-enoyl-[acyl-carrier protein]  (cytosol)

332. enoyl-[acyl-carrier-protein] reductase (NADH) (n-C14:1), EC 1.3.1.9
   NADH + H+ + trans-3-cis-7-myristoleoyl-[acyl-carrier protein] -> NAD + Tetradecenoyl-ACP  (cytosol)

333. enoyl-[acyl-carrier-protein] reductase (NADPH) (n-C14:1), EC 1.3.1.10
   NADPH + H+ + trans-3-cis-7-myristoleoyl-[acyl-carrier protein] -> NADP + Tetradecenoyl-ACP  (cytosol)

334. enoyl-[acyl-carrier-protein] reductase (NADH) (n-C16:1), EC 1.3.1.9
   NADH + H+ + trans-3-cis-9-palmitoleoyl-[acyl-carrier protein] -> NAD + Hexadecenoyl-ACP  (cytosol)

335. enoyl-[acyl-carrier-protein] reductase (NADPH) (n-C16:1), EC 1.3.1.10
   NADPH + H+ + trans-3-cis-9-palmitoleoyl-[acyl-carrier protein] -> NADP + Hexadecenoyl-ACP  (cytosol)

336. enoyl-[acyl-carrier-protein] reductase (NADH) (n-C18:0), EC 1.3.1.9
   NADH + H+ + trans-octadec-2-enoyl-[acyl-carrier protein] -> NAD + Octadecanoyl-ACP  (cytosol)

337. 1-octadecanoyl-sn-glycerol 3-phosphate O-acyltransferase (n-C18:0), EC 2.3.1.51
   Octadecanoyl-ACP + 1-octadecanoyl-sn-glycerol 3-phosphate -> ACP + 1,2-dioctadecanoyl-sn-glycerol 3-phosphate  (cytosol)

338. glycerol-3-phosphate acyltransferase (C18:0), EC 2.3.1.15
   Glycerol-3-phosphate + Octadecanoyl-ACP -> ACP + 1-octadecanoyl-sn-glycerol 3-phosphate  (cytosol)

339. stearoyl-1-acylglycerol-3-phosphate O-acyltransferase, EC 2.3.1.51
   strcoa + 1-octadecanoyl-sn-glycerol 3-phosphate -> CoA + 1,2-dioctadecanoyl-sn-glycerol 3-phosphate  (cytosol)

340. enoyl-[acyl-carrier-protein] reductase (NADPH) (n-C18:0), EC 1.3.1.10
   NADPH + H+ + trans-octadec-2-enoyl-[acyl-carrier protein] -> NADP + Octadecanoyl-ACP  (cytosol)

341. enoyl-[acyl-carrier-protein] reductase (NADH) (n-C18:1), EC 1.3.1.9
   NADH + H+ + trans-3-cis-11-vacceoyl-[acyl-carrier protein] -> NAD + Octadecenoyl-ACP  (cytosol)

342. enoyl-[acyl-carrier-protein] reductase (NADPH) (n-C18:1), EC 1.3.1.10
   NADPH + H+ + trans-3-cis-11-vacceoyl-[acyl-carrier protein] -> NADP + Octadecenoyl-ACP  (cytosol)

343. fatty-acid-CoA ligase (decanoate transport via vectoral Co-A coupling), EC 6.2.1.3
   ATP + CoA + H+ + Decanoate -> PPi + AMP + Decanoyl-CoA  (cytosol)

344. fatty-acid-CoA ligase (dodecanoate transport via vectoral Co-A coupling), EC 6.2.1.3
   ATP + CoA + H+ + ddca -> PPi + AMP + Lauroyl-CoA  (cytosol)

345. fatty-acid-CoA ligase (octadecanoate transport via vectoral Co-A coupling), EC 6.2.1.3
   ATP + CoA + H+ + ocdca -> PPi + AMP + strcoa  (cytosol)

346. fatty-acid-CoA ligase (hexanoate transport via vectoral Co-A coupling), EC 6.2.1.3
   ATP + CoA + H+ + Hexanoate -> PPi + AMP + Hexanoyl-CoA  (cytosol)

347. fatty-acid-CoA ligase (octanoate transport via vectoral Co-A coupling), EC 6.2.1.3
   ATP + CoA + H+ + octanoate -> PPi + AMP + Octanoyl-CoA  (cytosol)

348. heptosyltransferase IV (LPS core synthesis), EC 2.4.1.56
   ADP-L-glycero-D-manno-heptose + glucosyl-glucosyl-galactosyl-glucosyl-inner core oligosaccharide lipid A <-> ADP + core oligosaccharide lipid A  (cytosol)

349. murein L,D-carboxypeptidase (murein5px4p) (periplasm), EC 3.4.17.13
   H2O + two disacharide linked murein units, pentapeptide crosslinked tetrapeptide (A2pm->D-ala) (middle of chain) <-> Ala-Ala + two disacharide linked murein units, tripeptide crosslinked tetrapeptide (A2pm->D-ala) (middle of chain)  (cytosol)

350. murein L,D-carboxypeptidase (murein5p5p) (periplasm), EC 3.4.17.13
   H2O + two linked disacharide pentapeptide murein units (uncrosslinked, middle of chain) <-> Ala-Ala + two linked disacharide pentapeptide and tripeptide murein units (uncrosslinked, middle of chain)  (cytosol)

351. murein L,D-carboxypeptidase (murein5px3p) (periplasm), EC 3.4.17.13
   H2O + two disacharide linked murein units, pentapeptide corsslinked tripeptide (A2pm->A2pm) (middle of chain) <-> Ala-Ala + two disacharide linked murein units, tripeptide crosslinked tripeptide (A2pm->A2pm) (middle of chain)  (cytosol)

352. 5'-nucleotidase (dIMP), EC 3.1.3.5
   H2O + dIMP -> Phosphate + H+ + Deoxyinosine  (cytosol)

353. Nucleoside triphosphate tripolyhydrolase, EC 3.1.5.1
   H2O + GTP -> H+ + Guanosine + Triphosphate  (cytosol)

354. polyphosphate kinase, EC 2.7.4.1
   ATP + Phosphate + H+ <-> ADP + PPi  (cytosol)

355. UDP-N-acetyl-D-glucosamine pyrophosphohydrolase (periplasm), EC 3.6.1.45
   H2O + UDP-N-acetylglucosamine -> UMP + N-Acetyl-D-glucosamine1-phosphate  (cytosol)

356. N-acetyl-D-glucosamine 1-phosphatase (periplasm), EC 3.1.3.10
   H2O + N-Acetyl-D-glucosamine1-phosphate -> Phosphate + H+ + N-Acetyl-D-glucosamine  (cytosol)

357. ATP:N-acetyl-D-glucosamine 1-phosphotransferase, EC 2.7.1.162
   ATP + N-Acetyl-D-glucosamine <-> ADP + N-Acetyl-D-glucosamine1-phosphate  (cytosol)

358. UDPgalactose pyrophosphohydrolase, EC 3.6.1.45
   H2O + UDP-galactose -> UMP + D-Galactose 1-phosphate  (cytosol)

359. D-galactose 1-phosphatase, EC 3.1.3.10
   H2O + D-Galactose 1-phosphate -> Phosphate + H+ + Galactose  (cytosol)

360. UDP-D-glucuronate pyrophosphohydrolase (periplasm), EC 3.6.1.45
   H2O + UDPglucuronate -> UMP + D-Glucuronate 1-phosphate  (cytosol)

361. L-sorbitol dehydrogenase (L-sorbose-producing), EC 1.1.1.14
   NADH + H+ + L-Sorbose -> NAD + D-Gulitol  (cytosol)

362. 1,4-alpha-glucan branching enzyme, EC 2.4.1.18
   Amylose <-> Glycogen  (cytosol)

363. cpd00155 phosphorylase, EC 2.4.1.1
   Phosphate + H+ + Glycogen <-> Glucose-1-phosphate + glycogen(n-1)  (cytosol)

364. glycogen phosphorylase, EC 2.4.1.1
   Phosphate + H+ + branching glycogen <-> Glucose-1-phosphate + glycogen(n-1)branch  (cytosol)

365. glycogen synthase (ADPGlc), EC 2.4.1.21
   ADPglucose + glycogen(n-1) <-> ADP + Glycogen  (cytosol)

366. 1,4-alpha-glucan branching enzyme (glycogen -> bglycogen), EC 2.4.1.18
   Glycogen <-> branching glycogen  (cytosol)

367. glycogen synthase (UDPGlc), EC 2.4.1.11
   UDP-glucose + glycogen(n-1) <-> UDP + Glycogen  (cytosol)

368. fatty-acid--CoA ligase (n-C26:0), peroxisomal, EC 6.2.1.3
   ATP + CoA + H+ + hexacosanoate -> PPi + AMP + Hexacosanoyl-CoA  (cytosol)

369. fatty-acid--CoA ligase (n-C24:0), peroxisomal, EC 6.2.1.3
   ATP + CoA + H+ + tetracosanoate -> PPi + AMP + Lignoceroyl-CoA  (cytosol)

370. fatty-acyl-ACP hydrolase, EC 3.1.2.14
   H2O + Octadecynoyl-ACP -> H+ + ACP + octadecynoate  (cytosol)

371. fatty-acid--CoA ligase (octadecynoate), EC 6.2.1.3
   ATP + CoA + H+ + octadecynoate -> PPi + AMP + Octadecynoyl-CoA  (cytosol)

372. NADH dehydrogenase, mitochondrial, EC 1.6.99.3
   NADH + H+ + Ubiquinone-6 -> NAD + Ubiquinol-6  (cytosol)

373. thiamin diphosphatase, extracellular, EC 3.1.3.2
   2 H2O + TPP -> 2 Phosphate + 2 H+ + Thiamin  (cytosol)

374. 4-amino-5-hydroxymethyl-2-methylpyrimidine synthetase
   AIR -> Phosphate + Glycolaldehyde + Toxopyrimidine  (cytosol)

375. cytosine 5-methyltransferase, EC 2.1.1.37
   S-Adenosyl-L-methionine + Cytosine -> S-Adenosyl-homocysteine + H+ + 5-Methylcytosine  (cytosol)

376. alpha-amylase, EC 3.2.1.1
   Starch <-> Dextrin  (cytosol)

377. alpha-N-arabinofuranosidase, EC 3.2.1.55
   2 H2O + Arabinan <-> 3 L-Arabinose  (cytosol)

378. 3-phytase, EC 3.1.3.8
   H2O + Phytate -> Phosphate + H+ + Inositol 1,3,4,5,6-pentakisphosphate  (cytosol)

379. fatty-acid--CoA ligase (Iso-C16:1), EC 6.2.1.3
   ATP + CoA + Fatty acid (Iso-C16:1) -> PPi + AMP + Iso-C16:1 CoA  (cytosol)

380. fatty-acid--CoA ligase (anteiso-C17:1), EC 6.2.1.3
   ATP + CoA + Fatty acid (Anteiso-C17:1) -> PPi + AMP + Anteiso-C17:1 CoA  (cytosol)

381. fatty-acid--CoA ligase (Iso-C17:1), EC 6.2.1.3
   ATP + CoA + Fatty acid (Iso-C17:1) -> PPi + AMP + Iso-C17:1 CoA  (cytosol)

382. dCMP deaminase (CMP), EC 3.5.4.12
   H2O + CMP + H+ -> NH3 + UMP  (cytosol)

383. NAD kinase (GTP), EC 2.7.1.23
   NAD + GTP -> NADP + GDP  (cytosol)

384. NAD kinase (dGTP), EC 2.7.1.23
   NAD + dGTP -> NADP + dGDP  (cytosol)

385. NAD kinase (dTTP), EC 2.7.1.23
   NAD + TTP -> NADP + dTDP  (cytosol)

386. cob(I)alamin adenosyltransferase, EC 2.5.1.17
   H2O + ATP + Cbl <-> Phosphate + PPi + Calomide  (cytosol)

387. CDP-glycerol:poly(glycerophosphate) glycerophosphotransferase, EC 2.7.8.12
   45 CDPglycerol + N-Acetyl-beta-D-mannosaminyl-1,4-N-acetyl-D- glucosaminyldiphosphoundecaprenol -> 45 CMP + Prenol-45n teichoic acid  (cytosol)

388. Poly(glycerol-phosphate) alpha-glucosyltransferase, EC 2.4.1.52
   45 UDP-glucose + Prenol-45n teichoic acid -> 45 UDP + Prenol-45n teichoic acid-glucose substituted  (cytosol)

389. palmitoyl-glycerol-3-phosphate O-acyltransferase, EC 2.3.1.15
   Glycerol-3-phosphate + Palmitoyl-CoA -> CoA + 1-hexadecanoyl-sn-glycerol 3-phosphate  (cytosol)

390. myristoyl-glycerol-3-phosphate O-acyltransferase, EC 2.3.1.15
   Glycerol-3-phosphate + Myristoyl-CoA -> CoA + 1-tetradecanoyl-sn-glycerol 3-phosphate  (cytosol)

391. isoheptadecanoyl-phosphatidylserine decarboxylase, EC 4.1.1.65
   CO2 + Diisoheptadecanoylphosphatidylethanolamine -> 2 H+ + Diisoheptadecanoylphosphatidylserine  (cytosol)

392. anteisoheptadecanoyl-phosphatidylserine decarboxylase, EC 4.1.1.65
   CO2 + Dianteisoheptadecanoylphosphatidylethanolamine -> 2 H+ + Dianteisoheptadecanoylphosphatidylserine  (cytosol)

393. isotetradecanoyl-phosphatidylserine decarboxylase, EC 4.1.1.65
   CO2 + Diisotetradecanoylphosphatidylethanolamine -> 2 H+ + Diisotetradecanoylphosphatidylserine  (cytosol)

394. isopentadecanoyl-phosphatidylserine decarboxylase, EC 4.1.1.65
   CO2 + Diisopentadecanoylphosphatidylethanolamine -> 2 H+ + Diisopentadecanoylphosphatidylserine  (cytosol)

395. anteisopentadecanoyl-phosphatidylserine decarboxylase, EC 4.1.1.65
   CO2 + Dianteisopentadecanoylphosphatidylethanolamine -> 2 H+ + Dianteisopentadecanoylphosphatidylserine  (cytosol)

396. isohexadecanoyl-phosphatidylserine decarboxylase, EC 4.1.1.65
   CO2 + Diisohexadecanoylphosphatidylethanolamine -> 2 H+ + Diisohexadecanoylphosphatidylserine  (cytosol)

397. isoheptadecanoyl-Diacylglycerol kinase, EC 2.7.1.107
   ATP + 1,2-Diisoheptadecanoyl-sn-glycerol -> ADP + 1,2-diisoheptadecanoyl-sn-glycerol 3-phosphate  (cytosol)

398. anteisoheptadecanoyl-Diacylglycerol kinase, EC 2.7.1.107
   ATP + 1,2-Dianteisoheptadecanoyl-sn-glycerol -> ADP + 1,2-dianteisoheptadecanoyl-sn-glycerol 3-phosphate  (cytosol)

399. isotetradecanoyl-Diacylglycerol kinase, EC 2.7.1.107
   ATP + 1,2-Diisotetradecanoyl-sn-glycerol -> ADP + 1,2-diisotetradecanoyl-sn-glycerol 3-phosphate  (cytosol)

400. isopentadecanoyl-Diacylglycerol kinase, EC 2.7.1.107
   ATP + 1,2-Diisopentadecanoyl-sn-glycerol -> ADP + 1,2-diisopentadecanoyl-sn-glycerol 3-phosphate  (cytosol)

401. anteisopentadecanoyl-Diacylglycerol kinase, EC 2.7.1.107
   ATP + 1,2-Dianteisopentadecanoyl-sn-glycerol -> ADP + 1,2-dianteisopentadecanoyl-sn-glycerol 3-phosphate  (cytosol)

402. isohexadecanoyl-Diacylglycerol kinase, EC 2.7.1.107
   ATP + 1,2-Diisohexadecanoyl-sn-glycerol -> ADP + 1,2-diisohexadecanoyl-sn-glycerol 3-phosphate  (cytosol)

403. palmitoyl-lipoteichoic acid synthesis (n=24), linked, unsubstituted, EC 2.7.8.12
   24 CDPglycerol + Diglucosyl-1,2 dipalmitoylglycerol -> 24 CMP + Palmitoyllipoteichoic acid (n=24), linked, unsubstituted  (cytosol)

404. palmitoyl-lipoteichoic acid synthesis (n=24), linked, glucose substituted, EC 2.4.1.52
   24 UDP-glucose + Palmitoyllipoteichoic acid (n=24), linked, unsubstituted -> 24 UDP + Palmitoyllipoteichoic acid (n=24), linked, glucose substituted  (cytosol)

405. myristoyl-lipoteichoic acid synthesis (n=24), linked, unsubstituted, EC 2.7.8.12
   24 CDPglycerol + Diglucosyl-1,2 dimyristoylglycerol -> 24 CMP + Myristoyllipoteichoic acid (n=24), linked, unsubstituted  (cytosol)

406. myristoyl-lipoteichoic acid synthesis (n=24), linked, glucose substituted, EC 2.4.1.52
   24 UDP-glucose + Myristoyllipoteichoic acid (n=24), linked, unsubstituted -> 24 UDP + Myristoyllipoteichoic acid (n=24), linked, glucose substituted  (cytosol)

407. stearoyl-lipoteichoic acid synthesis (n=24), linked, unsubstituted, EC 2.7.8.12
   24 CDPglycerol + Diglucosyl-1,2 distearoylglycerol -> 24 CMP + Stearoyllipoteichoic acid (n=24), linked, unsubstituted  (cytosol)

408. stearoyl-lipoteichoic acid synthesis (n=24), linked, glucose substituted, EC 2.4.1.52
   24 UDP-glucose + Stearoyllipoteichoic acid (n=24), linked, unsubstituted -> 24 UDP + Stearoyllipoteichoic acid (n=24), linked, glucose substituted  (cytosol)

409. isoheptadecanoyl-lipoteichoic acid synthesis (n=24), linked, unsubstituted, EC 2.7.8.12
   24 CDPglycerol + Diglucosyl-1,2 diisoheptadecanoylglycerol -> 24 CMP + Isoheptadecanoyllipoteichoic acid (n=24), linked, unsubstituted  (cytosol)

410. isoheptadecanoyl-lipoteichoic acid synthesis (n=24), linked, glucose substituted, EC 2.4.1.52
   24 UDP-glucose + Isoheptadecanoyllipoteichoic acid (n=24), linked, unsubstituted -> 24 UDP + Isoheptadecanoyllipoteichoic acid (n=24), linked, glucose substituted  (cytosol)

411. anteisoheptadecanoyl-lipoteichoic acid synthesis (n=24), linked, unsubstituted, EC 2.7.8.12
   24 CDPglycerol + Diglucosyl-1,2 dianteisoheptadecanoylglycerol -> 24 CMP + Anteisoheptadecanoyllipoteichoic acid (n=24), linked, unsubstituted  (cytosol)

412. anteisoheptadecanoyl-lipoteichoic acid synthesis (n=24), linked, glucose substituted, EC 2.4.1.52
   24 UDP-glucose + Anteisoheptadecanoyllipoteichoic acid (n=24), linked, unsubstituted -> 24 UDP + Anteisoheptadecanoyllipoteichoic acid (n=24), linked, glucose substituted  (cytosol)

413. isotetradecanoyl-lipoteichoic acid synthesis (n=24), linked, unsubstituted, EC 2.7.8.12
   24 CDPglycerol + Diglucosyl-1,2 diisotetradecanoylglycerol -> 24 CMP + Isotetradecanoyllipoteichoic acid (n=24), linked, unsubstituted  (cytosol)

414. isotetradecanoyl-lipoteichoic acid synthesis (n=24), linked, glucose substituted, EC 2.4.1.52
   24 UDP-glucose + Isotetradecanoyllipoteichoic acid (n=24), linked, unsubstituted -> 24 UDP + Isotetradecanoyllipoteichoic acid (n=24), linked, glucose substituted  (cytosol)

415. isopentadecanoyl-lipoteichoic acid synthesis (n=24), linked, unsubstituted, EC 2.7.8.12
   24 CDPglycerol + Diglucosyl-1,2 diisopentadecanoylglycerol -> 24 CMP + Isopentadecanoyllipoteichoic acid (n=24), linked, unsubstituted  (cytosol)

416. isopentadecanoyl-lipoteichoic acid synthesis (n=24), linked, glucose substituted, EC 2.4.1.52
   24 UDP-glucose + Isopentadecanoyllipoteichoic acid (n=24), linked, unsubstituted -> 24 UDP + Isopentadecanoyllipoteichoic acid (n=24), linked, glucose substituted  (cytosol)

417. anteisopentadecanoyl-lipoteichoic acid synthesis (n=24), linked, unsubstituted, EC 2.7.8.12
   24 CDPglycerol + Diglucosyl-1,2 dianteisopentadecanoylglycerol -> 24 CMP + Anteisopentadecanoyllipoteichoic acid (n=24), linked, unsubstituted  (cytosol)

418. anteisopentadecanoyl-lipoteichoic acid synthesis (n=24), linked, glucose substituted, EC 2.4.1.52
   24 UDP-glucose + Anteisopentadecanoyllipoteichoic acid (n=24), linked, unsubstituted -> 24 UDP + Anteisopentadecanoyllipoteichoic acid (n=24), linked, glucose substituted  (cytosol)

419. isohexadecanoyl-lipoteichoic acid synthesis (n=24), linked, unsubstituted, EC 2.7.8.12
   24 CDPglycerol + Diglucosyl-1,2 diisohexadecanoylglycerol -> 24 CMP + Isohexadecanoyllipoteichoic acid (n=24), linked, unsubstituted  (cytosol)

420. isohexadecanoyl-lipoteichoic acid synthesis (n=24), linked, glucose substituted, EC 2.4.1.52
   24 UDP-glucose + Isohexadecanoyllipoteichoic acid (n=24), linked, unsubstituted -> 24 UDP + Isohexadecanoyllipoteichoic acid (n=24), linked, glucose substituted  (cytosol)

421. fatty-acid--CoA ligase (Iso-C14:0), EC 6.2.1.3
   ATP + CoA + H+ + fa1 -> PPi + AMP + Iso-C14:0 CoA  (cytosol)

422. fatty-acid--CoA ligase (anteiso-C15:0), EC 6.2.1.3
   ATP + CoA + H+ + fa4 -> PPi + AMP + Anteiso-C15:0 CoA  (cytosol)

423. fatty-acid--CoA ligase (Iso-C15:0), EC 6.2.1.3
   ATP + CoA + H+ + fa3 -> PPi + AMP + Iso-C15:0 CoA  (cytosol)

424. fatty-acid--CoA ligase (Iso-C16:0), EC 6.2.1.3
   ATP + CoA + H+ + fa6 -> PPi + AMP + Iso-C16:0 CoA  (cytosol)

425. fatty-acid--CoA ligase (anteiso-C17:0), EC 6.2.1.3
   ATP + CoA + H+ + fa12 -> PPi + AMP + Anteiso-C17:0 CoA  (cytosol)

426. fatty-acid--CoA ligase (Iso-C17:0), EC 6.2.1.3
   ATP + CoA + H+ + fa11 -> PPi + AMP + Iso-C17:0 CoA  (cytosol)

427. S-Adenosyl-L-methionine:tRNA (guanine-N1-)-methyltransferase, EC 2.1.1.31
   S-Adenosyl-L-methionine + tRNA guanine -> S-Adenosyl-homocysteine + H+ + tRNA containing N1-methylguanine  (cytosol)

428. S-Adenosyl-L-methionine:tRNA (guanine-N7-)-methyltransferase, EC 2.1.1.33
   S-Adenosyl-L-methionine + tRNA guanine -> S-Adenosyl-homocysteine + tRNA containing N7-methylguanine  (cytosol)

429. S-Adenosyl-L-methionine:tRNA (guanosine-2'-O-)-methyltransferase, EC 2.1.1.34
   S-Adenosyl-L-methionine + tRNA guanine -> S-Adenosyl-homocysteine + H+ + tRNA containing 2'-O-methylguanosine  (cytosol)

430. rxn11599, EC 3.5.2.6
   H2O + Penicillin G -> H+ + Benzylpenicilloic acid  (cytosol)

431. 4-(phosphonooxy)threonine:NAD oxidoreductase, EC 1.1.1.262
   NAD + 4-(Phosphonooxy)-threonine <-> NADH + CO2 + 3-Amino-2-oxopropyl phosphate  (cytosol)

432. ferrochelatase
   Fe2+ + Protoporphyrin <-> Heme + 2 H+  (cytosol)

433. (3R)-3-Hydroxyacyl-CoA:NADP+ oxidoreductase, EC 1.1.1.36
   NADPH + H+ + 3-Oxodecanoyl-CoA <-> NADP + (R)-Hydroxydecanoyl-CoA  (cytosol)

434. (R)-Hydroxyacyl-CoA:NADP oxidoreductase, EC 1.1.1.36
   NADPH + H+ + 3-Oxododecanoyl-CoA <-> NADP + (R)-3-Hydroxydodecanoyl-CoA  (cytosol)

435. (3R)-3-Hydroxyacyl-CoA:NADP+ oxidoreductase, EC 1.1.1.36
   NADPH + H+ + 3-Oxotetradecanoyl-CoA <-> NADP + (R)-3-hydroxytetradecanoyl-coa  (cytosol)

436. (3R)-3-Hydroxyacyl-CoA:NADP+ oxidoreductase, EC 1.1.1.36
   NADPH + H+ + 3-Oxohexanoyl-CoA <-> NADP + (R)-Hydroxyhexanoyl-CoA  (cytosol)

437. (3R)-3-Hydroxyacyl-CoA:NADP+ oxidoreductase, EC 1.1.1.36
   NADPH + H+ + 3-Oxooctanoyl-CoA <-> NADP + (R)-Hydroxyoctanoyl-CoA  (cytosol)

438. adenine phosphoribosyltransferase, EC 2.4.2.7
   PPi + AICAR <-> PRPP + C04051  (cytosol)

439. Gly-Cys aminopeptidase, EC 3.4.11.2
   H2O + Gly-Cys -> Glycine + L-Cysteine  (cytosol)

440. Gly-Leu aminopeptidase, EC 3.4.11.2
   H2O + Gly-Leu -> Glycine + L-Leucine  (cytosol)

441. Gly-Phe aminopeptidase, EC 3.4.11.2
   H2O + Gly-Phe -> Glycine + L-Phenylalanine  (cytosol)

442. Gly-Try aminopeptidase, EC 3.4.11.2
   H2O + Gly-Tyr -> Glycine + L-Tyrosine  (cytosol)

443. 3-Hydroxybutyryl-CoA-hydratase
   H2O + Crotonyl-CoA <-> 3-Hydroxybutyryl-CoA  (cytosol)

444. 3-Hydroxybutyryl-CoA-reductase
   NAD + 3-Hydroxybutyryl-CoA <-> NADH + H+ + Acetoacetyl-CoA  (cytosol)

445. NADH dehydrogenase (methylmenaquinone7 & no proton), EC 1.6.99.3
   NADH + H+ + methylmenaquinone 7 -> NAD + methymenaquinol 7  (cytosol)

446. Spermidine dehydrogenase
   4-Aminobutanal + 1,3-Propanediamine + FADH2 -> H2O + FAD + Spermidine  (cytosol)

447. Peptidoglycan subunit synthesis
   2 Undecaprenyl-diphospho-N-acetylmuramoyl--N-acetylglucosamine-L-ala-D-glu-meso-2-6-diaminopimeloyl-D-ala-D-ala -> 2 H+ + 2 Bactoprenyl diphosphate + two linked disacharide pentapeptide murein units (uncrosslinked, middle of chain)  (cytosol)

448. ATP:N-acetyl-D-hexosamine 1-phosphotransferase, EC 2.7.1.162
   ATP + N-Acetyl-D-hexosamine <-> ADP + N-Acetyl-alpha-D-hexosamine 1-phosphate  (cytosol)

449. [enzyme]-S-sulfanylcysteine:tRNA-uridine sulfurtransferase(ATP-hydrolysing), EC 2.8.1.4
   ATP + tRNA uridine + C15812 <-> PPi + AMP + C15811 + tRNA containing s2U  (cytosol)